Threonine and Lysine Metabolism in an organism or community that the file does not name
Subsystem of 5GB1_base_fermentation (xinlia/BuildGEM), a genome-scale metabolic model of an organism or community that the file does not name. It holds 11 reactions and 8 genes.
The model file names no subsystems; reactions are grouped by the subsystem or pathway that their identifiers have in BiGG, VMH, KEGG or MetaCyc, so a group may be only a fragment of its pathway.

1. aspartate kinase (ASPK), EC 2.7.2.4
   L-aspartate + ATP → L-aspartyl-4-phosphate + ADP  (cytoplasm)
   Genes: METBU_RS0107360

2. homoserine kinase (HSK), EC 2.7.1.39
   ATP + L-homoserine → ADP + H+ + O-phospho-L-homoserine  (cytoplasm)
   Genes: METBU_RS0109920

3. threonine synthase (THRS), EC 4.2.3.1
   H2O + O-phospho-L-homoserine → phosphate + L-threonine  (cytoplasm)
   Genes: METBU_RS0103540

4. dihydrodipicolinate synthase (DHDPS)
   L-aspartate-semialdehyde + pyruvate → (4S)-4-hydroxy-2,3,4,5-tetrahydro-(2S)-dipicolinate + H2O + H+  (cytoplasm)
   Genes: METBU_RS0103080

5. dihydrodipicolinate reductase (nadph) (DHDPRy), EC 1.3.1.26
   (4S)-4-hydroxy-2,3,4,5-tetrahydro-(2S)-dipicolinate + H+ + NADPH → H2O + NADP+ + (S)-2,3,4,5-tetrahydrodipicolinate  (cytoplasm)

6. tetrahydrodipicolinate succinylase (THDPS), EC 2.3.1.117
   H2O + succinyl-CoA + (S)-2,3,4,5-tetrahydrodipicolinate → coenzyme A + N-succinyl-2-amino-6-ketopimelate  (cytoplasm)
   Genes: METBU_RS0106385

7. succinyldiaminopimelate transaminase (SDPTA), EC 2.6.1.17
   L-glutamate + N-succinyl-2-amino-6-ketopimelate → 2-oxoglutarate + N-succinyl-L,L-2,6-diaminopimelate  (cytoplasm)
   Genes: METBU_RS0106380

8. succinyl-diaminopimelate desuccinylase (SDPDS), EC 3.5.1.18
   H2O + N-succinyl-L,L-2,6-diaminopimelate → L,L-diaminopimelate + succinate  (cytoplasm)
   Genes: METBU_RS0106405

9. diaminopimelate epimerase (DAPE), EC 5.1.1.7
   L,L-diaminopimelate → meso-diaminopimelate  (cytoplasm)
   Genes: METBU_RS0102405

10. saccharopine dehydrogenase (nadp, lglu forming) (SACCD1), EC 1.5.1.10, 1.5.1.9
   L-glutamate + H+ + (S)-2-amino-6-oxohexanoate + NADPH → H2O + NADP+ + L-saccharopine  (cytoplasm)

11. saccharopine dehydrogenase (nad, llys forming) (SACCD2), EC 1.5.1.7
   H2O + NAD+ + L-saccharopine → 2-oxoglutarate + H+ + L-lysine + NADH  (cytoplasm)